# Metabolic pathways - Gekko japonicus (Schlegel's Japanese gecko) (part 1 of 14)
KEGG pathway gja01100
Organism: Gekko japonicus (Schlegel's Japanese gecko) (Eukaryotes > Animals > Reptiles > Squamata)
Projected from a reference pathway through KEGG orthologs, so not all of it need apply to this organism.
Class: Pathway map

Fatty acid biosynthesis, elongation (module M00083, complete in this genome):
1) Acetyl-[acyl-carrier protein] + Malonyl-[acyl-carrier protein] <=> Acetoacetyl-[acp]. Acetyl-[acyl-carrier protein] + Malonyl-[acyl-carrier protein] <=> Acetoacetyl-[acp] + CO2 + Acyl-carrier protein (R04355, EC 2.3.1.179, 2.3.1.85). Catalysed by fatty acid synthase, animal type: FASN (107118129); 3-oxoacyl-[acyl-carrier-protein] synthase II: OXSM (107107878).
2) Acetoacetyl-[acp] <=> (3R)-3-Hydroxybutanoyl-[acyl-carrier protein]. (3R)-3-Hydroxybutanoyl-[acyl-carrier protein] + NADP+ <=> Acetoacetyl-[acp] + NADPH + H+ (R04533, EC 2.3.1.85, 1.1.1.-). Catalysed by fatty acid synthase, animal type: FASN; carbonyl reductase 4 / 3-oxoacyl-[acyl-carrier protein] reductase beta subunit: CBR4 (107114665), 107119361.
3) (3R)-3-Hydroxybutanoyl-[acyl-carrier protein] <=> But-2-enoyl-[acyl-carrier protein]. (3R)-3-Hydroxybutanoyl-[acyl-carrier protein] <=> But-2-enoyl-[acyl-carrier protein] + H2O (R04428, EC 2.3.1.85). Catalysed by fatty acid synthase, animal type: FASN.
4) But-2-enoyl-[acyl-carrier protein] <=> Butyryl-[acp]. Butyryl-[acp] + NADP+ <=> But-2-enoyl-[acyl-carrier protein] + NADPH + H+ (R04430, EC 2.3.1.85, 1.3.1.-). Catalysed by fatty acid synthase, animal type: FASN; mitochondrial enoyl-[acyl-carrier protein] reductase / trans-2-enoyl-CoA reductase: MECR (107121096).
5) Butyryl-[acp] + Malonyl-[acyl-carrier protein] <=> 3-Oxohexanoyl-[acp]. Butyryl-[acp] + Malonyl-[acyl-carrier protein] <=> 3-Oxohexanoyl-[acp] + CO2 + Acyl-carrier protein (R04952, EC 2.3.1.179, 2.3.1.85). Catalysed by fatty acid synthase, animal type: FASN; 3-oxoacyl-[acyl-carrier-protein] synthase II: OXSM.
6) 3-Oxohexanoyl-[acp] <=> (3R)-3-Hydroxyhexanoyl-[acyl-carrier protein]. (3R)-3-Hydroxyhexanoyl-[acyl-carrier protein] + NADP+ <=> 3-Oxohexanoyl-[acp] + NADPH + H+ (R04953, EC 2.3.1.85, 1.1.1.-). Catalysed by fatty acid synthase, animal type: FASN; carbonyl reductase 4 / 3-oxoacyl-[acyl-carrier protein] reductase beta subunit: CBR4, 107119361.
7) (3R)-3-Hydroxyhexanoyl-[acyl-carrier protein] <=> trans-Hex-2-enoyl-[acp]. (3R)-3-Hydroxyhexanoyl-[acyl-carrier protein] <=> trans-Hex-2-enoyl-[acp] + H2O (R04954, EC 2.3.1.85). Catalysed by fatty acid synthase, animal type: FASN.
8) trans-Hex-2-enoyl-[acp] <=> Hexanoyl-[acp]. Hexanoyl-[acp] + NADP+ <=> trans-Hex-2-enoyl-[acp] + NADPH + H+ (R04956, EC 2.3.1.85, 1.3.1.-). Catalysed by fatty acid synthase, animal type: FASN; mitochondrial enoyl-[acyl-carrier protein] reductase / trans-2-enoyl-CoA reductase: MECR.
9) Hexanoyl-[acp] + Malonyl-[acyl-carrier protein] <=> 3-Oxooctanoyl-[acp]. Hexanoyl-[acp] + Malonyl-[acyl-carrier protein] <=> 3-Oxooctanoyl-[acp] + CO2 + Acyl-carrier protein (R04957, EC 2.3.1.179, 2.3.1.85). Catalysed by fatty acid synthase, animal type: FASN; 3-oxoacyl-[acyl-carrier-protein] synthase II: OXSM.
10) 3-Oxooctanoyl-[acp] <=> (3R)-3-Hydroxyoctanoyl-[acyl-carrier protein]. (3R)-3-Hydroxyoctanoyl-[acyl-carrier protein] + NADP+ <=> 3-Oxooctanoyl-[acp] + NADPH + H+ (R04536, EC 2.3.1.85, 1.1.1.-). Catalysed by fatty acid synthase, animal type: FASN; carbonyl reductase 4 / 3-oxoacyl-[acyl-carrier protein] reductase beta subunit: CBR4, 107119361.
11) (3R)-3-Hydroxyoctanoyl-[acyl-carrier protein] <=> trans-Oct-2-enoyl-[acp]. (3R)-3-Hydroxyoctanoyl-[acyl-carrier protein] <=> trans-Oct-2-enoyl-[acp] + H2O (R04537, EC 2.3.1.85). Catalysed by fatty acid synthase, animal type: FASN.
12) trans-Oct-2-enoyl-[acp] <=> Octanoyl-[acp]. Octanoyl-[acp] + NADP+ <=> trans-Oct-2-enoyl-[acp] + NADPH + H+ (R04959, EC 2.3.1.85, 1.3.1.-). Catalysed by fatty acid synthase, animal type: FASN; mitochondrial enoyl-[acyl-carrier protein] reductase / trans-2-enoyl-CoA reductase: MECR.
13) Octanoyl-[acp] + Malonyl-[acyl-carrier protein] <=> 3-Oxodecanoyl-[acp]. Octanoyl-[acp] + Malonyl-[acyl-carrier protein] <=> 3-Oxodecanoyl-[acp] + CO2 + Acyl-carrier protein (R04960, EC 2.3.1.179, 2.3.1.85). Catalysed by fatty acid synthase, animal type: FASN; 3-oxoacyl-[acyl-carrier-protein] synthase II: OXSM.
14) 3-Oxodecanoyl-[acp] <=> (3R)-3-Hydroxydecanoyl-[acyl-carrier protein]. (3R)-3-Hydroxydecanoyl-[acyl-carrier protein] + NADP+ <=> 3-Oxodecanoyl-[acp] + NADPH (R04534, EC 2.3.1.85, 1.1.1.-). Catalysed by fatty acid synthase, animal type: FASN; carbonyl reductase 4 / 3-oxoacyl-[acyl-carrier protein] reductase beta subunit: CBR4, 107119361.
15) (3R)-3-Hydroxydecanoyl-[acyl-carrier protein] <=> trans-Dec-2-enoyl-[acp]. (3R)-3-Hydroxydecanoyl-[acyl-carrier protein] <=> trans-Dec-2-enoyl-[acp] + H2O (R04535, EC 2.3.1.85). Catalysed by fatty acid synthase, animal type: FASN.
16) trans-Dec-2-enoyl-[acp] <=> Decanoyl-[acp]. Decanoyl-[acp] + NADP+ <=> trans-Dec-2-enoyl-[acp] + NADPH + H+ (R04962, EC 2.3.1.85, 1.3.1.-). Catalysed by fatty acid synthase, animal type: FASN; mitochondrial enoyl-[acyl-carrier protein] reductase / trans-2-enoyl-CoA reductase: MECR.
17) Decanoyl-[acp] + Malonyl-[acyl-carrier protein] <=> 3-Oxododecanoyl-[acp]. Decanoyl-[acp] + Malonyl-[acyl-carrier protein] <=> 3-Oxododecanoyl-[acp] + CO2 + Acyl-carrier protein (R04963, EC 2.3.1.179, 2.3.1.85). Catalysed by fatty acid synthase, animal type: FASN; 3-oxoacyl-[acyl-carrier-protein] synthase II: OXSM.
18) 3-Oxododecanoyl-[acp] <=> (3R)-3-Hydroxydodecanoyl-[acyl-carrier protein]. (3R)-3-Hydroxydodecanoyl-[acyl-carrier protein] + NADP+ <=> 3-Oxododecanoyl-[acp] + NADPH + H+ (R04964, EC 2.3.1.85, 1.1.1.-). Catalysed by fatty acid synthase, animal type: FASN; carbonyl reductase 4 / 3-oxoacyl-[acyl-carrier protein] reductase beta subunit: CBR4, 107119361.
19) (3R)-3-Hydroxydodecanoyl-[acyl-carrier protein] <=> trans-Dodec-2-enoyl-[acp]. (3R)-3-Hydroxydodecanoyl-[acyl-carrier protein] <=> trans-Dodec-2-enoyl-[acp] + H2O (R04965, EC 2.3.1.85). Catalysed by fatty acid synthase, animal type: FASN.
20) trans-Dodec-2-enoyl-[acp] <=> Dodecanoyl-[acyl-carrier protein]. Dodecanoyl-[acyl-carrier protein] + NADP+ <=> trans-Dodec-2-enoyl-[acp] + NADPH + H+ (R04725, EC 2.3.1.85, 1.3.1.-). Catalysed by fatty acid synthase, animal type: FASN; mitochondrial enoyl-[acyl-carrier protein] reductase / trans-2-enoyl-CoA reductase: MECR.
21) Dodecanoyl-[acyl-carrier protein] + Malonyl-[acyl-carrier protein] <=> 3-Oxotetradecanoyl-[acp]. Dodecanoyl-[acyl-carrier protein] + Malonyl-[acyl-carrier protein] <=> 3-Oxotetradecanoyl-[acp] + CO2 + Acyl-carrier protein (R04726, EC 2.3.1.179, 2.3.1.85). Catalysed by fatty acid synthase, animal type: FASN; 3-oxoacyl-[acyl-carrier-protein] synthase II: OXSM.
22) 3-Oxotetradecanoyl-[acp] <=> (3R)-3-Hydroxytetradecanoyl-[acyl-carrier protein]. (3R)-3-Hydroxytetradecanoyl-[acyl-carrier protein] + NADP+ <=> 3-Oxotetradecanoyl-[acp] + NADPH + H+ (R04566, EC 2.3.1.85, 1.1.1.-). Catalysed by fatty acid synthase, animal type: FASN; carbonyl reductase 4 / 3-oxoacyl-[acyl-carrier protein] reductase beta subunit: CBR4, 107119361.
23) (3R)-3-Hydroxytetradecanoyl-[acyl-carrier protein] <=> trans-Tetradec-2-enoyl-[acp]. (3R)-3-Hydroxytetradecanoyl-[acyl-carrier protein] <=> trans-Tetradec-2-enoyl-[acp] + H2O (R04568, EC 2.3.1.85). Catalysed by fatty acid synthase, animal type: FASN.
24) trans-Tetradec-2-enoyl-[acp] <=> Tetradecanoyl-[acp]. Tetradecanoyl-[acp] + NADP+ <=> trans-Tetradec-2-enoyl-[acp] + NADPH + H+ (R04967, EC 2.3.1.85, 1.3.1.-). Catalysed by fatty acid synthase, animal type: FASN; mitochondrial enoyl-[acyl-carrier protein] reductase / trans-2-enoyl-CoA reductase: MECR.
25) Tetradecanoyl-[acp] + Malonyl-[acyl-carrier protein] <=> 3-Oxohexadecanoyl-[acp]. Tetradecanoyl-[acp] + Malonyl-[acyl-carrier protein] <=> 3-Oxohexadecanoyl-[acp] + CO2 + Acyl-carrier protein (R04968, EC 2.3.1.179, 2.3.1.85). Catalysed by fatty acid synthase, animal type: FASN; 3-oxoacyl-[acyl-carrier-protein] synthase II: OXSM.
26) 3-Oxohexadecanoyl-[acp] <=> (3R)-3-Hydroxypalmitoyl-[acyl-carrier protein]. (3R)-3-Hydroxypalmitoyl-[acyl-carrier protein] + NADP+ <=> 3-Oxohexadecanoyl-[acp] + NADPH + H+ (R04543, EC 2.3.1.85, 1.1.1.-). Catalysed by fatty acid synthase, animal type: FASN; carbonyl reductase 4 / 3-oxoacyl-[acyl-carrier protein] reductase beta subunit: CBR4, 107119361.
27) (3R)-3-Hydroxypalmitoyl-[acyl-carrier protein] <=> trans-Hexadec-2-enoyl-[acp]. (3R)-3-Hydroxypalmitoyl-[acyl-carrier protein] <=> trans-Hexadec-2-enoyl-[acp] + H2O (R04544, EC 2.3.1.85). Catalysed by fatty acid synthase, animal type: FASN.
28) trans-Hexadec-2-enoyl-[acp] <=> Hexadecanoyl-[acp]. Hexadecanoyl-[acp] + NADP+ <=> trans-Hexadec-2-enoyl-[acp] + NADPH + H+ (R04970, EC 2.3.1.85, 1.3.1.-). Catalysed by fatty acid synthase, animal type: FASN; mitochondrial enoyl-[acyl-carrier protein] reductase / trans-2-enoyl-CoA reductase: MECR.

beta-Oxidation (module M00087, complete in this genome):
1) Palmitoyl-CoA <=> trans-Hexadec-2-enoyl-CoA. Palmitoyl-CoA + FAD <=> trans-Hexadec-2-enoyl-CoA + FADH2 (R01279, EC 1.3.3.6, 1.3.8.7, 1.3.8.8, 1.3.8.9). Catalysed by acyl-CoA oxidase: ACOX1 (107113191), ACOX3 (107119031); acyl-CoA dehydrogenase: ACADM (107113019); long-chain-acyl-CoA dehydrogenase: ACADL (107119083); very long chain acyl-CoA dehydrogenase: ACADVL (107118083), 107125630.
2) trans-Hexadec-2-enoyl-CoA <=> (S)-3-Hydroxyhexadecanoyl-CoA. (S)-3-Hydroxyhexadecanoyl-CoA <=> trans-Hexadec-2-enoyl-CoA + H2O (R04738, EC 4.2.1.17). Catalysed by enoyl-CoA hydratase: ECHS1 (107106993); enoyl-CoA hydratase / 3-hydroxyacyl-CoA dehydrogenase / 3,2-trans-enoyl-CoA isomerase: EHHADH (107123582); enoyl-CoA hydratase / long-chain 3-hydroxyacyl-CoA dehydrogenase: HADHA (107113769).
3) (S)-3-Hydroxyhexadecanoyl-CoA <=> 3-Oxopalmitoyl-CoA. (S)-3-Hydroxyhexadecanoyl-CoA + NAD+ <=> 3-Oxopalmitoyl-CoA + NADH + H+ (R04737, EC 1.1.1.211, 1.1.1.35). Catalysed by 3-hydroxyacyl-CoA dehydrogenase: HADH (107123147); enoyl-CoA hydratase / 3-hydroxyacyl-CoA dehydrogenase / 3,2-trans-enoyl-CoA isomerase: EHHADH; enoyl-CoA hydratase / long-chain 3-hydroxyacyl-CoA dehydrogenase: HADHA.
4) 3-Oxopalmitoyl-CoA <=> Tetradecanoyl-CoA + Acetyl-CoA. Tetradecanoyl-CoA + Acetyl-CoA <=> CoA + 3-Oxopalmitoyl-CoA (R03991, EC 2.3.1.16). Catalysed by acetyl-CoA acyltransferase 2: ACAA2 (107109968); acetyl-CoA acyltransferase: HADHB (107113773); acetyl-CoA acyltransferase 1: ACAA1 (107107954).
5) Tetradecanoyl-CoA <=> trans-Tetradec-2-enoyl-CoA. Tetradecanoyl-CoA + FAD <=> trans-Tetradec-2-enoyl-CoA + FADH2 (R03990, EC 1.3.3.6, 1.3.8.7, 1.3.8.8, 1.3.8.9). Catalysed by acyl-CoA oxidase: ACOX1, ACOX3; acyl-CoA dehydrogenase: ACADM; long-chain-acyl-CoA dehydrogenase: ACADL; very long chain acyl-CoA dehydrogenase: ACADVL, 107125630.
6) trans-Tetradec-2-enoyl-CoA <=> (S)-3-Hydroxytetradecanoyl-CoA. (S)-3-Hydroxytetradecanoyl-CoA <=> trans-Tetradec-2-enoyl-CoA + H2O (R04740, EC 4.2.1.17). Catalysed by enoyl-CoA hydratase: ECHS1; enoyl-CoA hydratase / 3-hydroxyacyl-CoA dehydrogenase / 3,2-trans-enoyl-CoA isomerase: EHHADH; enoyl-CoA hydratase / long-chain 3-hydroxyacyl-CoA dehydrogenase: HADHA.
7) (S)-3-Hydroxytetradecanoyl-CoA <=> 3-Oxotetradecanoyl-CoA. (S)-3-Hydroxytetradecanoyl-CoA + NAD+ <=> 3-Oxotetradecanoyl-CoA + NADH (R04739, EC 1.1.1.211, 1.1.1.35). Catalysed by 3-hydroxyacyl-CoA dehydrogenase: HADH; enoyl-CoA hydratase / 3-hydroxyacyl-CoA dehydrogenase / 3,2-trans-enoyl-CoA isomerase: EHHADH; enoyl-CoA hydratase / long-chain 3-hydroxyacyl-CoA dehydrogenase: HADHA.
8) 3-Oxotetradecanoyl-CoA <=> Lauroyl-CoA + Acetyl-CoA. Lauroyl-CoA + Acetyl-CoA <=> CoA + 3-Oxotetradecanoyl-CoA (R03858, EC 2.3.1.16). Catalysed by acetyl-CoA acyltransferase 2: ACAA2; acetyl-CoA acyltransferase: HADHB; acetyl-CoA acyltransferase 1: ACAA1.
9) Lauroyl-CoA <=> 2-trans-Dodecenoyl-CoA. Lauroyl-CoA + FAD <=> 2-trans-Dodecenoyl-CoA + FADH2 (R03857, EC 1.3.3.6, 1.3.8.7, 1.3.8.8). Catalysed by acyl-CoA oxidase: ACOX1, ACOX3; acyl-CoA dehydrogenase: ACADM; long-chain-acyl-CoA dehydrogenase: ACADL.
10) 2-trans-Dodecenoyl-CoA <=> (S)-3-Hydroxydodecanoyl-CoA. (S)-3-Hydroxydodecanoyl-CoA <=> 2-trans-Dodecenoyl-CoA + H2O (R04170, EC 4.2.1.17). Catalysed by enoyl-CoA hydratase: ECHS1; enoyl-CoA hydratase / 3-hydroxyacyl-CoA dehydrogenase / 3,2-trans-enoyl-CoA isomerase: EHHADH; enoyl-CoA hydratase / long-chain 3-hydroxyacyl-CoA dehydrogenase: HADHA.
11) (S)-3-Hydroxydodecanoyl-CoA <=> 3-Oxododecanoyl-CoA. (S)-3-Hydroxydodecanoyl-CoA + NAD+ <=> 3-Oxododecanoyl-CoA + NADH + H+ (R04741, EC 1.1.1.211, 1.1.1.35). Catalysed by 3-hydroxyacyl-CoA dehydrogenase: HADH; enoyl-CoA hydratase / 3-hydroxyacyl-CoA dehydrogenase / 3,2-trans-enoyl-CoA isomerase: EHHADH; enoyl-CoA hydratase / long-chain 3-hydroxyacyl-CoA dehydrogenase: HADHA.
12) 3-Oxododecanoyl-CoA <=> Decanoyl-CoA + Acetyl-CoA. Decanoyl-CoA + Acetyl-CoA <=> CoA + 3-Oxododecanoyl-CoA (R04742, EC 2.3.1.16). Catalysed by acetyl-CoA acyltransferase 2: ACAA2; acetyl-CoA acyltransferase: HADHB; acetyl-CoA acyltransferase 1: ACAA1.
13) Decanoyl-CoA <=> trans-Dec-2-enoyl-CoA. Decanoyl-CoA + FAD <=> trans-Dec-2-enoyl-CoA + FADH2 (R04754, EC 1.3.3.6, 1.3.8.7, 1.3.8.8). Catalysed by acyl-CoA oxidase: ACOX1, ACOX3; acyl-CoA dehydrogenase: ACADM; long-chain-acyl-CoA dehydrogenase: ACADL.
14) trans-Dec-2-enoyl-CoA <=> (S)-Hydroxydecanoyl-CoA. (S)-Hydroxydecanoyl-CoA <=> trans-Dec-2-enoyl-CoA + H2O (R04744, EC 4.2.1.17). Catalysed by enoyl-CoA hydratase: ECHS1; enoyl-CoA hydratase / 3-hydroxyacyl-CoA dehydrogenase / 3,2-trans-enoyl-CoA isomerase: EHHADH; enoyl-CoA hydratase / long-chain 3-hydroxyacyl-CoA dehydrogenase: HADHA.
15) (S)-Hydroxydecanoyl-CoA <=> 3-Oxodecanoyl-CoA. (S)-Hydroxydecanoyl-CoA + NAD+ <=> 3-Oxodecanoyl-CoA + NADH + H+ (R04743, EC 1.1.1.211, 1.1.1.35). Catalysed by 3-hydroxyacyl-CoA dehydrogenase: HADH; enoyl-CoA hydratase / 3-hydroxyacyl-CoA dehydrogenase / 3,2-trans-enoyl-CoA isomerase: EHHADH; enoyl-CoA hydratase / long-chain 3-hydroxyacyl-CoA dehydrogenase: HADHA.
16) 3-Oxodecanoyl-CoA <=> Octanoyl-CoA + Acetyl-CoA. Octanoyl-CoA + Acetyl-CoA <=> CoA + 3-Oxodecanoyl-CoA (R03778, EC 2.3.1.16). Catalysed by acetyl-CoA acyltransferase 2: ACAA2; acetyl-CoA acyltransferase: HADHB; acetyl-CoA acyltransferase 1: ACAA1.
17) Octanoyl-CoA <=> trans-Oct-2-enoyl-CoA. Octanoyl-CoA + FAD <=> trans-Oct-2-enoyl-CoA + FADH2 (R03777, EC 1.3.3.6, 1.3.8.7, 1.3.8.8). Catalysed by acyl-CoA oxidase: ACOX1, ACOX3; acyl-CoA dehydrogenase: ACADM; long-chain-acyl-CoA dehydrogenase: ACADL.
18) trans-Oct-2-enoyl-CoA <=> (S)-3-Hydroxyoctanoyl-CoA. (S)-3-Hydroxyoctanoyl-CoA <=> trans-Oct-2-enoyl-CoA + H2O (R04746, EC 4.2.1.17). Catalysed by enoyl-CoA hydratase: ECHS1; enoyl-CoA hydratase / 3-hydroxyacyl-CoA dehydrogenase / 3,2-trans-enoyl-CoA isomerase: EHHADH; enoyl-CoA hydratase / long-chain 3-hydroxyacyl-CoA dehydrogenase: HADHA.
19) (S)-3-Hydroxyoctanoyl-CoA <=> 3-Oxooctanoyl-CoA. (S)-3-Hydroxyoctanoyl-CoA + NAD+ <=> 3-Oxooctanoyl-CoA + NADH + H+ (R04745, EC 1.1.1.211, 1.1.1.35). Catalysed by 3-hydroxyacyl-CoA dehydrogenase: HADH; enoyl-CoA hydratase / 3-hydroxyacyl-CoA dehydrogenase / 3,2-trans-enoyl-CoA isomerase: EHHADH; enoyl-CoA hydratase / long-chain 3-hydroxyacyl-CoA dehydrogenase: HADHA.
20) 3-Oxooctanoyl-CoA <=> Hexanoyl-CoA + Acetyl-CoA. Hexanoyl-CoA + Acetyl-CoA <=> CoA + 3-Oxooctanoyl-CoA (R04747, EC 2.3.1.16). Catalysed by acetyl-CoA acyltransferase 2: ACAA2; acetyl-CoA acyltransferase: HADHB; acetyl-CoA acyltransferase 1: ACAA1.
21) Hexanoyl-CoA <=> trans-Hex-2-enoyl-CoA. Hexanoyl-CoA + FAD <=> trans-Hex-2-enoyl-CoA + FADH2 (R04751, EC 1.3.3.6, 1.3.8.1, 1.3.8.5, 1.3.8.7, 1.3.8.8). Catalysed by acyl-CoA oxidase: ACOX1, ACOX3; butyryl-CoA dehydrogenase: ACADS (107126092); acyl-CoA dehydrogenase: ACADM; long-chain-acyl-CoA dehydrogenase: ACADL; short-chain 2-methylacyl-CoA dehydrogenase: ACADSB (107116296).
22) trans-Hex-2-enoyl-CoA <=> (S)-Hydroxyhexanoyl-CoA. (S)-Hydroxyhexanoyl-CoA <=> trans-Hex-2-enoyl-CoA + H2O (R04749, EC 4.2.1.17). Catalysed by enoyl-CoA hydratase: ECHS1; enoyl-CoA hydratase / 3-hydroxyacyl-CoA dehydrogenase / 3,2-trans-enoyl-CoA isomerase: EHHADH; enoyl-CoA hydratase / long-chain 3-hydroxyacyl-CoA dehydrogenase: HADHA.
23) (S)-Hydroxyhexanoyl-CoA <=> 3-Oxohexanoyl-CoA. (S)-Hydroxyhexanoyl-CoA + NAD+ <=> 3-Oxohexanoyl-CoA + NADH + H+ (R04748, EC 1.1.1.211, 1.1.1.35). Catalysed by 3-hydroxyacyl-CoA dehydrogenase: HADH; enoyl-CoA hydratase / 3-hydroxyacyl-CoA dehydrogenase / 3,2-trans-enoyl-CoA isomerase: EHHADH; enoyl-CoA hydratase / long-chain 3-hydroxyacyl-CoA dehydrogenase: HADHA.
24) 3-Oxohexanoyl-CoA <=> Butanoyl-CoA + Acetyl-CoA. Acetyl-CoA + Butanoyl-CoA <=> CoA + 3-Oxohexanoyl-CoA (R01177, EC 2.3.1.16, 2.3.1.9). Catalysed by acetyl-CoA C-acetyltransferase: ACAT2 (107111947), ACAT1 (107113475); acetyl-CoA acyltransferase 2: ACAA2; acetyl-CoA acyltransferase: HADHB; acetyl-CoA acyltransferase 1: ACAA1.
25) Butanoyl-CoA <=> Crotonoyl-CoA. Butanoyl-CoA + FAD <=> FADH2 + Crotonoyl-CoA (R01175, EC 1.3.3.6, 1.3.8.1, 1.3.8.7). Catalysed by acyl-CoA oxidase: ACOX1, ACOX3; butyryl-CoA dehydrogenase: ACADS; acyl-CoA dehydrogenase: ACADM; short-chain 2-methylacyl-CoA dehydrogenase: ACADSB.
26) Crotonoyl-CoA <=> (S)-3-Hydroxybutanoyl-CoA. (S)-3-Hydroxybutanoyl-CoA <=> Crotonoyl-CoA + H2O (R03026, EC 4.2.1.17). Catalysed by enoyl-CoA hydratase: ECHS1; enoyl-CoA hydratase / 3-hydroxyacyl-CoA dehydrogenase / 3,2-trans-enoyl-CoA isomerase: EHHADH; enoyl-CoA hydratase / long-chain 3-hydroxyacyl-CoA dehydrogenase: HADHA.
27) (S)-3-Hydroxybutanoyl-CoA <=> Acetoacetyl-CoA. (S)-3-Hydroxybutanoyl-CoA + NAD+ <=> Acetoacetyl-CoA + NADH + H+ (R01975, EC 1.1.1.35). Catalysed by 3-hydroxyacyl-CoA dehydrogenase: HADH; enoyl-CoA hydratase / 3-hydroxyacyl-CoA dehydrogenase / 3,2-trans-enoyl-CoA isomerase: EHHADH.
28) Acetoacetyl-CoA <=> Acetyl-CoA. 2 Acetyl-CoA <=> CoA + Acetoacetyl-CoA (R00238, EC 2.3.1.16, 2.3.1.9). Catalysed by acetyl-CoA C-acetyltransferase: ACAT2, ACAT1; acetyl-CoA acyltransferase 2: ACAA2; acetyl-CoA acyltransferase: HADHB; acetyl-CoA acyltransferase 1: ACAA1.

Fatty acid elongation in mitochondria (module M00085, complete in this genome):
1) Acyl-CoA + Acetyl-CoA => 3-Oxoacyl-CoA. Acyl-CoA + Acetyl-CoA <=> CoA + 3-Oxoacyl-CoA (R00391, EC 2.3.1.16). Catalysed by acetyl-CoA acyltransferase 2: ACAA2; acetyl-CoA acyltransferase: HADHB.
2) 3-Oxoacyl-CoA => (3S)-3-Hydroxyacyl-CoA. (3S)-3-Hydroxyacyl-CoA + NAD+ <=> 3-Oxoacyl-CoA + NADH + H+ (R01778, EC 1.1.1.211, 1.1.1.35). Catalysed by 3-hydroxyacyl-CoA dehydrogenase: HADH; enoyl-CoA hydratase / long-chain 3-hydroxyacyl-CoA dehydrogenase: HADHA.
3) (3S)-3-Hydroxyacyl-CoA => trans-2,3-Dehydroacyl-CoA. (3S)-3-Hydroxyacyl-CoA <=> trans-2,3-Dehydroacyl-CoA + H2O (R02685, EC 4.2.1.17). Catalysed by enoyl-CoA hydratase: ECHS1; enoyl-CoA hydratase / long-chain 3-hydroxyacyl-CoA dehydrogenase: HADHA.
4) trans-2,3-Dehydroacyl-CoA => Acyl-CoA. Acyl-CoA + NADP+ <=> trans-2,3-Dehydroacyl-CoA + NADPH + H+ (R07162, EC 1.3.1.38). Catalysed by mitochondrial enoyl-[acyl-carrier protein] reductase / trans-2-enoyl-CoA reductase: MECR.
5) From the substrate of step 1: Butanoyl-CoA + Acetyl-CoA <=> 3-Oxohexanoyl-CoA. Reaction R01177 (ACAT2, ACAT1, ACAA2, HADHB, ACAA1), as in step 24 of module M00087.
6) 3-Oxohexanoyl-CoA <=> (S)-Hydroxyhexanoyl-CoA. Reaction R04748 (HADH, EHHADH, HADHA), as in step 23 of module M00087.
7) (S)-Hydroxyhexanoyl-CoA <=> trans-Hex-2-enoyl-CoA. Reaction R04749 (ECHS1, EHHADH, HADHA), as in step 22 of module M00087.
8) trans-Hex-2-enoyl-CoA <=> Hexanoyl-CoA. trans-Hex-2-enoyl-CoA + NADPH + H+ <=> Hexanoyl-CoA + NADP+ (R06985, EC 1.3.1.38). Catalysed by mitochondrial enoyl-[acyl-carrier protein] reductase / trans-2-enoyl-CoA reductase: MECR.
9) Hexanoyl-CoA + Acetyl-CoA <=> 3-Oxooctanoyl-CoA. Reaction R04747 (ACAA2, HADHB, ACAA1), as in step 20 of module M00087.
10) 3-Oxooctanoyl-CoA <=> (S)-3-Hydroxyoctanoyl-CoA. Reaction R04745 (HADH, EHHADH, HADHA), as in step 19 of module M00087.
11) (S)-3-Hydroxyoctanoyl-CoA <=> trans-Oct-2-enoyl-CoA. Reaction R04746 (ECHS1, EHHADH, HADHA), as in step 18 of module M00087.
12) trans-Oct-2-enoyl-CoA <=> Octanoyl-CoA. Octanoyl-CoA + NADP+ <=> trans-Oct-2-enoyl-CoA + NADPH + H+ (R03776, EC 1.3.1.38). Catalysed by mitochondrial enoyl-[acyl-carrier protein] reductase / trans-2-enoyl-CoA reductase: MECR.
13) Octanoyl-CoA + Acetyl-CoA <=> 3-Oxodecanoyl-CoA. Reaction R03778 (ACAA2, HADHB, ACAA1), as in step 16 of module M00087.
14) 3-Oxodecanoyl-CoA <=> (S)-Hydroxydecanoyl-CoA. Reaction R04743 (HADH, EHHADH, HADHA), as in step 15 of module M00087.
15) (S)-Hydroxydecanoyl-CoA <=> trans-Dec-2-enoyl-CoA. Reaction R04744 (ECHS1, EHHADH, HADHA), as in step 14 of module M00087.
16) trans-Dec-2-enoyl-CoA <=> Decanoyl-CoA. Decanoyl-CoA + NADP+ <=> trans-Dec-2-enoyl-CoA + NADPH + H+ (R04753, EC 1.3.1.38). Catalysed by mitochondrial enoyl-[acyl-carrier protein] reductase / trans-2-enoyl-CoA reductase: MECR.
17) Decanoyl-CoA + Acetyl-CoA <=> 3-Oxododecanoyl-CoA. Reaction R04742 (ACAA2, HADHB, ACAA1), as in step 12 of module M00087.
18) 3-Oxododecanoyl-CoA <=> (S)-3-Hydroxydodecanoyl-CoA. Reaction R04741 (HADH, EHHADH, HADHA), as in step 11 of module M00087.
19) (S)-3-Hydroxydodecanoyl-CoA <=> 2-trans-Dodecenoyl-CoA. Reaction R04170 (ECHS1, EHHADH, HADHA), as in step 10 of module M00087.
20) 2-trans-Dodecenoyl-CoA <=> Lauroyl-CoA. Lauroyl-CoA + NADP+ <=> 2-trans-Dodecenoyl-CoA + NADPH + H+ (R03856, EC 1.3.1.38). Catalysed by mitochondrial enoyl-[acyl-carrier protein] reductase / trans-2-enoyl-CoA reductase: MECR.
21) Lauroyl-CoA + Acetyl-CoA <=> 3-Oxotetradecanoyl-CoA. Reaction R03858 (ACAA2, HADHB, ACAA1), as in step 8 of module M00087.
22) 3-Oxotetradecanoyl-CoA <=> (S)-3-Hydroxytetradecanoyl-CoA. Reaction R04739 (HADH, EHHADH, HADHA), as in step 7 of module M00087.
23) (S)-3-Hydroxytetradecanoyl-CoA <=> trans-Tetradec-2-enoyl-CoA. Reaction R04740 (ECHS1, EHHADH, HADHA), as in step 6 of module M00087.
24) trans-Tetradec-2-enoyl-CoA <=> Tetradecanoyl-CoA. Tetradecanoyl-CoA + NADP+ <=> trans-Tetradec-2-enoyl-CoA + NADPH + H+ (R03989, EC 1.3.1.38). Catalysed by mitochondrial enoyl-[acyl-carrier protein] reductase / trans-2-enoyl-CoA reductase: MECR.
25) Tetradecanoyl-CoA + Acetyl-CoA <=> 3-Oxopalmitoyl-CoA. Reaction R03991 (ACAA2, HADHB, ACAA1), as in step 4 of module M00087.
26) 3-Oxopalmitoyl-CoA <=> (S)-3-Hydroxyhexadecanoyl-CoA. Reaction R04737 (HADH, EHHADH, HADHA), as in step 3 of module M00087.
27) (S)-3-Hydroxyhexadecanoyl-CoA <=> trans-Hexadec-2-enoyl-CoA. Reaction R04738 (ECHS1, EHHADH, HADHA), as in step 2 of module M00087.
28) trans-Hexadec-2-enoyl-CoA <=> Palmitoyl-CoA. Palmitoyl-CoA + NADP+ <=> trans-Hexadec-2-enoyl-CoA + NADPH + H+ (R01278, EC 1.3.1.38). Catalysed by mitochondrial enoyl-[acyl-carrier protein] reductase / trans-2-enoyl-CoA reductase: MECR.

Cholesterol biosynthesis, FPP => cholesterol (module M00101, complete in this genome):
1) trans,trans-Farnesyl diphosphate <=> Presqualene diphosphate. 2 trans,trans-Farnesyl diphosphate <=> Diphosphate + Presqualene diphosphate (R00702, EC 2.5.1.21). Catalysed by farnesyl-diphosphate farnesyltransferase: FDFT1 (107120762).
2) Presqualene diphosphate <=> Squalene. Presqualene diphosphate + NADPH + H+ <=> Diphosphate + Squalene + NADP+ (R02872, EC 2.5.1.21). Catalysed by farnesyl-diphosphate farnesyltransferase: FDFT1.
3) Squalene <=> (S)-2,3-Epoxysqualene. Squalene + Oxygen + [Reduced NADPH---hemoprotein reductase] <=> (S)-2,3-Epoxysqualene + [Oxidized NADPH---hemoprotein reductase] + H2O (R02874, EC 1.14.14.17). Catalysed by squalene monooxygenase: SQLE (107118942).
4) (S)-2,3-Epoxysqualene <=> Lanosterol (R03199, EC 5.4.99.7). Catalysed by lanosterol synthase: LSS (107122323).
5) Lanosterol <=> 4,4-Dimethyl-5alpha-cholesta-8,14,24-trien-3beta-ol. Lanosterol + 3 [Reduced NADPH---hemoprotein reductase] + 3 Oxygen <=> 4,4-Dimethyl-5alpha-cholesta-8,14,24-trien-3beta-ol + Formate + 3 [Oxidized NADPH---hemoprotein reductase] + 4 H2O (R05640, EC 1.14.14.154). Catalysed by sterol 14alpha-demethylase: 107108228.
6) 4,4-Dimethyl-5alpha-cholesta-8,14,24-trien-3beta-ol <=> 14-Demethyllanosterol. 14-Demethyllanosterol + NADP+ <=> 4,4-Dimethyl-5alpha-cholesta-8,14,24-trien-3beta-ol + NADPH + H+ (R05639, EC 1.3.1.70). Catalysed by Delta14-sterol reductase: TM7SF2 (107110095); Delta14-sterol reductase (lamin-B receptor): LBR (107106332).
7) 14-Demethyllanosterol <=> 4alpha-Methylzymosterol-4-carboxylate. 14-Demethyllanosterol + 6 Ferrocytochrome b5 + 3 Oxygen + 6 H+ <=> 4alpha-Methylzymosterol-4-carboxylate + 6 Ferricytochrome b5 + 4 H2O (R07509, EC 1.14.18.9). Catalysed by methylsterol monooxygenase: MSMO1 (107116888).
8) 4alpha-Methylzymosterol-4-carboxylate <=> 3-Keto-4-methylzymosterol. 4alpha-Methylzymosterol-4-carboxylate + NADP+ <=> 3-Keto-4-methylzymosterol + NADPH + H+ + CO2 (R07494, EC 1.1.1.170). Catalysed by sterol-4alpha-carboxylate 3-dehydrogenase (decarboxylating): NSDHL (107118212).
9) 3-Keto-4-methylzymosterol <=> 4alpha-Methylzymosterol. 3-Keto-4-methylzymosterol + NADPH + H+ <=> 4alpha-Methylzymosterol + NADP+ (R07495, EC 1.1.1.270). Catalysed by 17beta-estradiol 17-dehydrogenase / 3beta-hydroxysteroid 3-dehydrogenase: HSD17B7 (107121042).
10) 4alpha-Methylzymosterol <=> 4alpha-Carboxy-5alpha-cholesta-8,24-dien-3beta-ol. 4alpha-Methylzymosterol + 6 Ferrocytochrome b5 + 3 Oxygen + 6 H+ <=> 4alpha-Carboxy-5alpha-cholesta-8,24-dien-3beta-ol + 6 Ferricytochrome b5 + 4 H2O (R12403, EC 1.14.18.9). Catalysed by methylsterol monooxygenase: MSMO1.
11) 4alpha-Carboxy-5alpha-cholesta-8,24-dien-3beta-ol <=> Zymosterone. 4alpha-Carboxy-5alpha-cholesta-8,24-dien-3beta-ol + NADP+ <=> Zymosterone + NADPH + H+ + CO2 (R12404, EC 1.1.1.170). Catalysed by sterol-4alpha-carboxylate 3-dehydrogenase (decarboxylating): NSDHL.
12) Zymosterone <=> Zymosterol. Zymosterone + NADPH + H+ <=> Zymosterol + NADP+ (R12405, EC 1.1.1.270). Catalysed by 17beta-estradiol 17-dehydrogenase / 3beta-hydroxysteroid 3-dehydrogenase: HSD17B7.
13) Zymosterol <=> 5alpha-Cholest-8-en-3beta-ol. Zymosterol + NADPH + H+ <=> 5alpha-Cholest-8-en-3beta-ol + NADP+ (R07498, EC 1.3.1.72). Catalysed by Delta24-sterol reductase: DHCR24 (107123068).
14) 5alpha-Cholest-8-en-3beta-ol <=> Lathosterol. Lathosterol <=> 5alpha-Cholest-8-en-3beta-ol (R03353, EC 5.3.3.5). Catalysed by cholestenol Delta-isomerase: EBP (107120738).
15) Lathosterol <=> 7-Dehydrocholesterol. Lathosterol + 2 Ferrocytochrome b5 + Oxygen + 2 H+ <=> 7-Dehydrocholesterol + 2 Ferricytochrome b5 + 2 H2O (R07215, EC 1.14.19.20). Catalysed by Delta7-sterol 5-desaturase: SC5D (107125348).
16) 7-Dehydrocholesterol <=> Cholesterol. Cholesterol + NAD+ <=> 7-Dehydrocholesterol + NADH + H+ (R01451, EC 1.3.1.21). Catalysed by 7-dehydrocholesterol reductase: DHCR7 (107121513). Alternatively: Cholesterol + NADP+ <=> 7-Dehydrocholesterol + NADPH + H+ (R01456, EC 1.3.1.21). Catalysed by 7-dehydrocholesterol reductase: DHCR7.

N-glycan precursor biosynthesis (module M00055, complete in this genome):
1) Dolichyl phosphate <=> N-Acetyl-D-glucosaminyldiphosphodolichol. UDP-N-acetyl-alpha-D-glucosamine + Dolichyl phosphate <=> UMP + N-Acetyl-D-glucosaminyldiphosphodolichol (R05969, EC 2.7.8.15). Catalysed by UDP-N-acetylglucosamine--dolichyl-phosphate N-acetylglucosaminephosphotransferase: DPAGT1 (107124553).
2) N-Acetyl-D-glucosaminyldiphosphodolichol <=> N,N'-Chitobiosyldiphosphodolichol. UDP-N-acetyl-D-glucosamine + N-Acetyl-D-glucosaminyldiphosphodolichol <=> UDP + N,N'-Chitobiosyldiphosphodolichol (R05970, EC 2.4.1.141). Catalysed by beta-1,4-N-acetylglucosaminyltransferase: 107123373; beta-1,4-N-acetylglucosaminyltransferase: ALG14 (107112248).
3) N,N'-Chitobiosyldiphosphodolichol <=> (GlcNAc)2 (Man)1 (PP-Dol)1. GDP-D-mannose + N,N'-Chitobiosyldiphosphodolichol <=> GDP + G00003 (R05972, EC 2.4.1.142). Catalysed by beta-1,4-mannosyltransferase: ALG1 (107114193).
4) (GlcNAc)2 (Man)1 (PP-Dol)1 <=> (GlcNAc)2 (Man)2 (PP-Dol)1. GDP-D-mannose + G00003 <=> GDP + G00004 (R05973, EC 2.4.1.132). Catalysed by alpha-1,3/alpha-1,6-mannosyltransferase: ALG2 (107110593).
5) (GlcNAc)2 (Man)2 (PP-Dol)1 <=> (GlcNAc)2 (Man)3 (PP-Dol)1. GDP-D-mannose + G00004 <=> GDP + G00005 (R06238, EC 2.4.1.257). Catalysed by alpha-1,3/alpha-1,6-mannosyltransferase: ALG2.
6) (GlcNAc)2 (Man)3 (PP-Dol)1 <=> (GlcNAc)2 (Man)4 (PP-Dol)1. G00005 + GDP-D-mannose <=> G10526 + GDP (R06127, EC 2.4.1.131). Catalysed by alpha-1,2-mannosyltransferase: ALG11 (107125627).
7) (GlcNAc)2 (Man)4 (PP-Dol)1 <=> (GlcNAc)2 (Man)5 (PP-Dol)1. G10526 + GDP-D-mannose <=> G00006 + GDP (R06128, EC 2.4.1.131). Catalysed by alpha-1,2-mannosyltransferase: ALG11.
8) (GlcNAc)2 (Man)5 (PP-Dol)1 <=> (GlcNAc)2 (Man)6 (PP-Dol)1. Dolichyl phosphate D-mannose + G00006 <=> Dolichyl phosphate + G10595 (R06258, EC 2.4.1.258). Catalysed by alpha-1,3-mannosyltransferase: ALG3 (107123667).
